AGORA2 Escherichia coli Jurua 20 10: Xenobiotics metabolism
Organism: Escherichia coli Jurua 20 10
35 reactions and 40 genes.

1. 2-Aryl-2-methylmalonate carboxy-lyase
   2-Aryl-2-methylmalonate + H+ <=> 2-Arylpropionate + CO2  (cytosol)
   Genes: WP_001283499.1 or ECJURUA2010_RS13180

2. alcophosphamide:NAD+ oxidoreductase
   Aldophosphamide + H+ + NADH <=> Alcophosphamide + NAD+  (cytosol)
   Genes: ECJURUA2010_RS01445 or ECJURUA2010_RS20500 or WP_001349988.1 or ECJURUA2010_RS24235 or ECJURUA2010_RS02410 or WP_001443420.1 or ECJURUA2010_RS06885

3. 2-carboxybenzaldehyde dehydrogenase
   H2O + NAD+ + o-Formylbenzoic acid <=> 2 H+ + NADH + Phthalate  (cytosol)
   Genes: ECJURUA2010_RS19600 or WP_001289162.1 or WP_000799956.1

4. Cyclohexylamine:oxygen oxidoreductase (deaminating)
   Cyclohexylamine + H2O + O2 => Cyclohexanone + Hydrogen peroxide + Ammonium  (cytosol)
   Genes: WP_001094498.1 or ECJURUA2010_RS14185

5. (1-Hydroxycyclohexan-1-yl)acetyl-CoA cyclohexanone-lyase
   (1-Hydroxycyclohexan-1-yl)acetyl-CoA <=> Acetyl-CoA + Cyclohexanone + H+  (cytosol)
   Genes: WP_001013499.1 or ECJURUA2010_RS01580

6. cis-3-Chloro-2-propene-1-ol:NAD+ oxidoreductase
   cis-3-Chloro-2-propene-1-ol + NAD+ <=> cis-3-Chloroallyl aldehyde + H+ + NADH  (cytosol)
   Genes: ECJURUA2010_RS02410 or ECJURUA2010_RS24235 or ECJURUA2010_RS06885 or WP_001443420.1 or WP_001349988.1 or ECJURUA2010_RS01445 or ECJURUA2010_RS20500

7. Cephalosporin-C acetylhdrolase
   Cephalosporin C + H2O <=> Acetate + Deacetylcephalosporin C + H+  (cytosol)
   Genes: WP_001296987.1

8. Malonyl-CoA:3,4-dichloroaniline N-malonyltransferase
   3,4-Dichloroaniline + Malonyl-CoA <=> N-(3,4-Dichlorophenyl)-malonamate + CoA  (cytosol)
   Genes: WP_000187905.1 or ECJURUA2010_RS02335

9. Dichloromethane chloride-lyase (chloride-hydrolysing)
   Dichloromethane + H2O <=> 2 Hydrochloric Acid + formaldehyde  (cytosol)
   Genes: ECJURUA2010_RS17580 or WP_000281681.1 or ECJURUA2010_RS21655

10. formaldehyde:NAD+ oxidoreductase (mycothiol-formylating)
   formaldehyde + Mycothiol + NAD+ <=> H+ + NADH + S-Formylmycothiol  (cytosol)
   Genes: ECJURUA2010_RS19600 or WP_001289162.1 or WP_000799956.1

11. 5,6-dihydro-5-fluorouracil amidohydrolase
   5,6-Dihydro-5-fluorouracil + H2O <=> alpha-Fluoro-beta-ureidopropionic acid + H+  (cytosol)
   Genes: ECJURUA2010_RS23645 or ECJURUA2010_RS16285

12. 5-deoxy-5-fluorocytidine aminohydrolase
   5-Deoxy-5-fluorocytidine + H2O + H+ <=> 5-Deoxy-5-fluorouridine + Ammonium  (cytosol)
   Genes: ECJURUA2010_RS02740

13. N-Formimino-L-aspartate iminohydrolase
   H2O + N-Formimino-L-aspartate <=> N-Formyl-L-aspartate + Ammonium  (cytosol)
   Genes: ECJURUA2010_RS02675

14. ATP:5-fluorodeoxyuridine 5-phosphotransferase
   5-Fluorodeoxyuridine + ATP <=> 5-Fluorodeoxyuridine monophosphate + ADP  (cytosol)
   Genes: WP_001173673.1

15. ATP:5-fluorouridine 5-phosphotransferase
   5-Fluorouridine + ATP <=> 5-Fluorouridine monophosphate + ADP  (cytosol)
   Genes: WP_000808376.1 or ECJURUA2010_RS15210

16. 5-fluorouridine monophosphate:diphosphate phospho-alpha-D-ribosyl-transferase
   5-Fluorouracil + H+ + 5-Phospho-alpha-D-ribose 1-diphosphate <=> 5-Fluorouridine monophosphate + Diphosphate  (cytosol)
   Genes: WP_000334218.1 or ECJURUA2010_RS12645

17. ATP:guanidinoethyyl-methyl-phosphate phosphotransferase
   ATP + Guanidinoethyl methyl phosphate <=> ADP + H+ + N-Phosphoguanidinoethyl methyl phosphate  (cytosol)
   Genes: ECJURUA2010_RS13795 or WP_000529576.1

18. 4-Hydroxybenzoylformate carboxy-lyase
   4-Hydroxybenzoylformate + H+ <=> 4-Hydroxybenzaldehyde (iJN746) + CO2  (cytosol)
   Genes: ECJURUA2010_RS09880

19. Trichloroethanol:NAD+ Oxidoreductase, EC 1.1.1.1
   Chloral Hydrate + H+ + NADH => Trichloroethanol + H2O + NAD+  (cytosol)
   Genes: ECJURUA2010_RS02410 or ECJURUA2010_RS24235 or ECJURUA2010_RS06885 or WP_001443420.1 or WP_001349988.1 or ECJURUA2010_RS01445 or ECJURUA2010_RS20500
   KEGG R07105

20. 4-Hydroxymethylsalicylaldehyde: NAD+ Oxidoreductase
   2-Hydroxy-4-hydroxymethyl-benzaldehyde + H2O + NAD+ <=> 4-Hydroxymethylsalicylate + 2 H+ + NADH  (cytosol)
   Genes: WP_000799956.1 or WP_001289162.1 or ECJURUA2010_RS19600

21. 1-Hydroxy-2-naphthaldehyde: NAD+ Oxidoreductase
   1-Hydroxy-2-naphthaldehyde + H2O + NAD+ <=> 1-Hydroxy-2-naphthoate + 2 H+ + NADH  (cytosol)
   Genes: WP_001289162.1 or ECJURUA2010_RS19600 or WP_000799956.1

22. 2-hydroxy-6-oxocyclohexane-1-carbonyl-CoA hydrolase (decyclizing)
   6-Oxo-2-hydroxycyclohexane-1-carboxyl-CoA + H2O <=> 3-Hydroxypimelyl-CoA + H+  (cytosol)
   Genes: ECJURUA2010_RS01595 or ECJURUA2010_RS11885

23. 4-hydroxy-5-phenyltetrahydro-1,3-oxazin-2-one:NAD+ oxidoreductase
   4-Hydroxy-5-phenyltetrahydro-1,3-oxazin-2-one + NAD+ <=> 5-Phenyl-1,3-oxazinane-2,4-dione + H+ + NADH  (cytosol)
   Genes: ECJURUA2010_RS24235 or ECJURUA2010_RS02410 or WP_001443420.1 or ECJURUA2010_RS06885 or ECJURUA2010_RS20500 or ECJURUA2010_RS01445 or WP_001349988.1

24. 3-Isopropylbut-3-enoyl-CoA thioesterase
   3-Isopropylbut-3-enoyl-CoA + H2O <=> 3-Isopropylbut-3-enoic acid + CoA + 2 H+  (cytosol)
   Genes: ECJURUA2010_RS01595 or ECJURUA2010_RS11885

25. 2-Ketocyclohexane-1-carboxyl-CoA Hydrolase
   2-Oxocyclohexane-1-carbonyl-CoA + H2O <=> 2 H+ + Pimeloyl-CoA  (cytosol)
   Genes: ECJURUA2010_RS11885 or ECJURUA2010_RS01595

26. ATP:5-methyldeoxycytidine-5-phosphate phosphotransferase
   ATP + Deoxy-5-methylcytidylate <=> 5-Methyldeoxycytidine diphosphate + ADP  (cytosol)
   Genes: WP_000224573.1

27. 3-Methylsalicylaldehyde: NAD+ Oxidoreductase
   H2O + 2-Hydroxy-3-methylbenzaldehyde + NAD+ <=> 3-Methylsalicylate + 2 H+ + NADH  (cytosol)
   Genes: WP_000799956.1 or ECJURUA2010_RS19600 or WP_001289162.1

28. 1-Naphthaldehyde: NAD+ Oxidoreductase
   1-Naphthaldehyde + H2O + NAD+ <=> alpha-Naphthoic acid + 2 H+ + NADH  (cytosol)
   Genes: WP_000799956.1 or WP_001289162.1 or ECJURUA2010_RS19600

29. 2-Naphthaldehyde: NAD+ Oxidoreductase
   2-Naphthaldehyde + H2O + NAD+ <=> beta-Naphthoic acid + 2 H+ + NADH  (cytosol)
   Genes: WP_001289162.1 or ECJURUA2010_RS19600 or WP_000799956.1

30. Penicillin hydrolase
   H2O + Penicillin <=> H+ + Penicilloic acid  (cytosol)
   Genes: ECJURUA2010_RS16285 or ECJURUA2010_RS23645

31. Penicillin G Hydrolase
   H2O + Penicillin G => Benzylpenicilloic acid + H+  (cytosol)
   Genes: ECJURUA2010_RS16285 or ECJURUA2010_RS23645

32. 2-phenyl-1,3-propanediol monocarbamate:NAD+ oxidoreductase
   2-Phenyl-1,3-propanediol monocarbamate + NAD+ <=> 3-Carbamoyl-2-phenylpropionaldehyde + H+ + NADH  (cytosol)
   Genes: WP_001349988.1 or ECJURUA2010_RS01445 or ECJURUA2010_RS20500 or ECJURUA2010_RS24235 or ECJURUA2010_RS02410 or ECJURUA2010_RS06885 or WP_001443420.1

33. trans-3-Chloro-2-propene-1-ol:NAD+ oxidoreductase
   NAD+ + trans-3-Chloro-2-propene-1-ol <=> H+ + NADH + trans-3-Chloroallyl aldehyde  (cytosol)
   Genes: ECJURUA2010_RS01445 or ECJURUA2010_RS20500 or WP_001349988.1 or WP_001443420.1 or ECJURUA2010_RS06885 or ECJURUA2010_RS24235 or ECJURUA2010_RS02410

34. 6-thioinosine 5-monophosphate:NAD+ oxidoreductase
   6-Thioinosine 5-monophosphate + H2O + NAD+ <=> 6-Thioxanthine 5-monophosphate + H+ + NADH  (cytosol)
   Genes: WP_001299507.1

35. ATP:viomycin O-phosphotransferase
   ATP + Viomycin <=> ADP + H+ + O-Phosphoviomycin  (cytosol)
   Genes: ECJURUA2010_RS22950 or WP_000002907.1